1290428.3 (emmamglass/PATHGENN): Arginine and proline metabolism
Organism: Rickettsia prowazekii str. Breinl
3 reactions and 4 genes.
The model file names no subsystems; reactions are grouped by the subsystem or pathway that their identifiers have in BiGG, VMH, KEGG or MetaCyc, so a group may be only a fragment of its pathway.
Gene identifiers with a prefix, such as rpr:RP091, appear to be sequence matches in KEGG and can belong to other species.

1. L-erythro-4-Hydroxyglutamate:2-oxoglutarate aminotransferase, EC 2.6.1.1, 2.6.1.23
   2-Oxoglutarate + (2S,4R)-2-amino-4-hydroxypentanedioate ⇌ (2R)-2-hydroxy-4-oxopentanedioate + L-Glutamate  (cytosol)
   Genes: rpr:RP091

2. 4-(Glutamylamino)butanoate amidohydrolase, EC 3.5.1.94
   gamma-Glutamyl-GABA + H2O ⇌ GABA + L-Glutamate  (cytosol)
   Genes: ecf:ECH74115_1940

3. 4-Guanidinobutanamide amidohydrolase, EC 3.5.1.4
   4-Guanidinobutanamide + H2O → 4-Guanidinobutanoate + NH3  (cytosol)
   Genes: lagg:B0E33_10030 or vei:Veis_0353